A KEGG organism pathway
Organism: Corynebacterium heidelbergense (Prokaryotes > Bacteria > Actinomycetota > Corynebacterium)
The steps and any description are KEGG's general ones. This genome's genes are matched to them by orthology.

Reaction sequence 1 (genes listed for only part of it):
1) Palmitoyl-CoA => trans-Hexadec-2-enoyl-CoA. Palmitoyl-CoA + FAD <=> trans-Hexadec-2-enoyl-CoA + FADH2 (R01279, EC 1.3.3.6, 1.3.8.7). Catalysed by acyl-CoA oxidase: acrC2 (CHEID_09630); acyl-CoA dehydrogenase: acrC1 (CHEID_01520).
2) trans-Hexadec-2-enoyl-CoA <=> (S)-3-Hydroxyhexadecanoyl-CoA. (S)-3-Hydroxyhexadecanoyl-CoA <=> trans-Hexadec-2-enoyl-CoA + H2O (R04738, EC 4.2.1.17). Catalysed by enoyl-CoA hydratase: echA1 (CHEID_02005); 3-hydroxyacyl-CoA dehydrogenase / enoyl-CoA hydratase / 3-hydroxybutyryl-CoA epimerase: fadJ (CHEID_00850).
3) (S)-3-Hydroxyhexadecanoyl-CoA <=> 3-Oxopalmitoyl-CoA. (S)-3-Hydroxyhexadecanoyl-CoA + NAD+ <=> 3-Oxopalmitoyl-CoA + NADH + H+ (R04737, EC 1.1.1.35). Catalysed by 3-hydroxyacyl-CoA dehydrogenase / enoyl-CoA hydratase / 3-hydroxybutyryl-CoA epimerase: fadJ.
4) 3-Oxopalmitoyl-CoA <=> Tetradecanoyl-CoA + Acetyl-CoA. Reaction R03991. No gene is listed for this step.
5) Tetradecanoyl-CoA => trans-Tetradec-2-enoyl-CoA. Tetradecanoyl-CoA + FAD <=> trans-Tetradec-2-enoyl-CoA + FADH2 (R03990, EC 1.3.3.6, 1.3.8.7). Catalysed by acyl-CoA oxidase: acrC2; acyl-CoA dehydrogenase: acrC1.
6) trans-Tetradec-2-enoyl-CoA <=> (S)-3-Hydroxytetradecanoyl-CoA. (S)-3-Hydroxytetradecanoyl-CoA <=> trans-Tetradec-2-enoyl-CoA + H2O (R04740, EC 4.2.1.17). Catalysed by enoyl-CoA hydratase: echA1; 3-hydroxyacyl-CoA dehydrogenase / enoyl-CoA hydratase / 3-hydroxybutyryl-CoA epimerase: fadJ.
7) (S)-3-Hydroxytetradecanoyl-CoA <=> 3-Oxotetradecanoyl-CoA. (S)-3-Hydroxytetradecanoyl-CoA + NAD+ <=> 3-Oxotetradecanoyl-CoA + NADH (R04739, EC 1.1.1.35). Catalysed by 3-hydroxyacyl-CoA dehydrogenase / enoyl-CoA hydratase / 3-hydroxybutyryl-CoA epimerase: fadJ.
8) 3-Oxotetradecanoyl-CoA <=> Lauroyl-CoA + Acetyl-CoA. Reaction R03858. No gene is listed for this step.
9) Lauroyl-CoA => 2-trans-Dodecenoyl-CoA. Lauroyl-CoA + FAD <=> 2-trans-Dodecenoyl-CoA + FADH2 (R03857, EC 1.3.3.6, 1.3.8.7). Catalysed by acyl-CoA oxidase: acrC2; acyl-CoA dehydrogenase: acrC1.
10) 2-trans-Dodecenoyl-CoA <=> (S)-3-Hydroxydodecanoyl-CoA. (S)-3-Hydroxydodecanoyl-CoA <=> 2-trans-Dodecenoyl-CoA + H2O (R04170, EC 4.2.1.17). Catalysed by enoyl-CoA hydratase: echA1; 3-hydroxyacyl-CoA dehydrogenase / enoyl-CoA hydratase / 3-hydroxybutyryl-CoA epimerase: fadJ.
11) (S)-3-Hydroxydodecanoyl-CoA <=> 3-Oxododecanoyl-CoA. (S)-3-Hydroxydodecanoyl-CoA + NAD+ <=> 3-Oxododecanoyl-CoA + NADH + H+ (R04741, EC 1.1.1.35). Catalysed by 3-hydroxyacyl-CoA dehydrogenase / enoyl-CoA hydratase / 3-hydroxybutyryl-CoA epimerase: fadJ.
12) 3-Oxododecanoyl-CoA <=> Decanoyl-CoA + Acetyl-CoA. Reaction R04742. No gene is listed for this step.
13) Decanoyl-CoA => trans-Dec-2-enoyl-CoA. Decanoyl-CoA + FAD <=> trans-Dec-2-enoyl-CoA + FADH2 (R04754, EC 1.3.3.6, 1.3.8.7). Catalysed by acyl-CoA oxidase: acrC2; acyl-CoA dehydrogenase: acrC1.
14) trans-Dec-2-enoyl-CoA <=> (S)-Hydroxydecanoyl-CoA. (S)-Hydroxydecanoyl-CoA <=> trans-Dec-2-enoyl-CoA + H2O (R04744, EC 4.2.1.17). Catalysed by enoyl-CoA hydratase: echA1; 3-hydroxyacyl-CoA dehydrogenase / enoyl-CoA hydratase / 3-hydroxybutyryl-CoA epimerase: fadJ.
15) (S)-Hydroxydecanoyl-CoA <=> 3-Oxodecanoyl-CoA. Reaction R04743. No gene is listed for this step.
16) 3-Oxodecanoyl-CoA <=> Octanoyl-CoA + Acetyl-CoA. Reaction R03778. No gene is listed for this step.
17) Octanoyl-CoA => trans-Oct-2-enoyl-CoA. Octanoyl-CoA + FAD <=> trans-Oct-2-enoyl-CoA + FADH2 (R03777, EC 1.3.3.6, 1.3.8.7). Catalysed by acyl-CoA oxidase: acrC2; acyl-CoA dehydrogenase: acrC1.
18) trans-Oct-2-enoyl-CoA <=> (S)-3-Hydroxyoctanoyl-CoA. (S)-3-Hydroxyoctanoyl-CoA <=> trans-Oct-2-enoyl-CoA + H2O (R04746, EC 4.2.1.17). Catalysed by enoyl-CoA hydratase: echA1; 3-hydroxyacyl-CoA dehydrogenase / enoyl-CoA hydratase / 3-hydroxybutyryl-CoA epimerase: fadJ.
19) (S)-3-Hydroxyoctanoyl-CoA <=> 3-Oxooctanoyl-CoA. (S)-3-Hydroxyoctanoyl-CoA + NAD+ <=> 3-Oxooctanoyl-CoA + NADH + H+ (R04745, EC 1.1.1.35). Catalysed by 3-hydroxyacyl-CoA dehydrogenase / enoyl-CoA hydratase / 3-hydroxybutyryl-CoA epimerase: fadJ.
20) 3-Oxooctanoyl-CoA <=> Hexanoyl-CoA + Acetyl-CoA. Reaction R04747. No gene is listed for this step.
21) Hexanoyl-CoA => trans-Hex-2-enoyl-CoA. Hexanoyl-CoA + FAD <=> trans-Hex-2-enoyl-CoA + FADH2 (R04751, EC 1.3.3.6, 1.3.8.7). Catalysed by acyl-CoA oxidase: acrC2; acyl-CoA dehydrogenase: acrC1.
22) trans-Hex-2-enoyl-CoA <=> (S)-Hydroxyhexanoyl-CoA. (S)-Hydroxyhexanoyl-CoA <=> trans-Hex-2-enoyl-CoA + H2O (R04749, EC 4.2.1.17). Catalysed by enoyl-CoA hydratase: echA1; 3-hydroxyacyl-CoA dehydrogenase / enoyl-CoA hydratase / 3-hydroxybutyryl-CoA epimerase: fadJ.
23) (S)-Hydroxyhexanoyl-CoA <=> 3-Oxohexanoyl-CoA. (S)-Hydroxyhexanoyl-CoA + NAD+ <=> 3-Oxohexanoyl-CoA + NADH + H+ (R04748, EC 1.1.1.35). Catalysed by 3-hydroxyacyl-CoA dehydrogenase / enoyl-CoA hydratase / 3-hydroxybutyryl-CoA epimerase: fadJ.
24) 3-Oxohexanoyl-CoA <=> Butanoyl-CoA + Acetyl-CoA. Acetyl-CoA + Butanoyl-CoA <=> CoA + 3-Oxohexanoyl-CoA (R01177, EC 2.3.1.9). Catalysed by acetyl-CoA C-acetyltransferase: fadA (CHEID_00855), fadI (CHEID_04425), CHEID_08070.
25) Butanoyl-CoA <=> Crotonoyl-CoA. Butanoyl-CoA + FAD <=> FADH2 + Crotonoyl-CoA (R01175, EC 1.3.3.6, 1.3.8.7). Catalysed by acyl-CoA oxidase: acrC2; acyl-CoA dehydrogenase: acrC1.
26) Crotonoyl-CoA <=> (S)-3-Hydroxybutanoyl-CoA. (S)-3-Hydroxybutanoyl-CoA <=> Crotonoyl-CoA + H2O (R03026, EC 4.2.1.17). Catalysed by enoyl-CoA hydratase: echA1; 3-hydroxyacyl-CoA dehydrogenase / enoyl-CoA hydratase / 3-hydroxybutyryl-CoA epimerase: fadJ.
27) (S)-3-Hydroxybutanoyl-CoA <=> Acetoacetyl-CoA. (S)-3-Hydroxybutanoyl-CoA + NAD+ <=> Acetoacetyl-CoA + NADH + H+ (R01975, EC 1.1.1.35). Catalysed by 3-hydroxyacyl-CoA dehydrogenase / enoyl-CoA hydratase / 3-hydroxybutyryl-CoA epimerase: fadJ.
28) Acetoacetyl-CoA <=> Acetyl-CoA. 2 Acetyl-CoA <=> CoA + Acetoacetyl-CoA (R00238, EC 2.3.1.9). Catalysed by acetyl-CoA C-acetyltransferase: fadA, fadI, CHEID_08070.

Further reactions:
  Acetoacetyl-[acp] => (3R)-3-Hydroxybutanoyl-[acyl-carrier protein]. (3R)-3-Hydroxybutanoyl-[acyl-carrier protein] + NADP+ <=> Acetoacetyl-[acp] + NADPH + H+ (R04533, EC 1.1.1.100). Catalysed by 3-oxoacyl-[acyl-carrier protein] reductase: fabG2 (CHEID_04420).
  3-Oxohexanoyl-[acp] => (3R)-3-Hydroxyhexanoyl-[acyl-carrier protein]. (3R)-3-Hydroxyhexanoyl-[acyl-carrier protein] + NADP+ <=> 3-Oxohexanoyl-[acp] + NADPH + H+ (R04953, EC 1.1.1.100). Catalysed by 3-oxoacyl-[acyl-carrier protein] reductase: fabG2.
  3-Oxooctanoyl-[acp] => (3R)-3-Hydroxyoctanoyl-[acyl-carrier protein]. (3R)-3-Hydroxyoctanoyl-[acyl-carrier protein] + NADP+ <=> 3-Oxooctanoyl-[acp] + NADPH + H+ (R04536, EC 1.1.1.100). Catalysed by 3-oxoacyl-[acyl-carrier protein] reductase: fabG2.
  3-Oxodecanoyl-[acp] => (3R)-3-Hydroxydecanoyl-[acyl-carrier protein]. (3R)-3-Hydroxydecanoyl-[acyl-carrier protein] + NADP+ <=> 3-Oxodecanoyl-[acp] + NADPH (R04534, EC 1.1.1.100). Catalysed by 3-oxoacyl-[acyl-carrier protein] reductase: fabG2.
  3-Oxododecanoyl-[acp] => (3R)-3-Hydroxydodecanoyl-[acyl-carrier protein]. (3R)-3-Hydroxydodecanoyl-[acyl-carrier protein] + NADP+ <=> 3-Oxododecanoyl-[acp] + NADPH + H+ (R04964, EC 1.1.1.100). Catalysed by 3-oxoacyl-[acyl-carrier protein] reductase: fabG2.
  3-Oxotetradecanoyl-[acp] => (3R)-3-Hydroxytetradecanoyl-[acyl-carrier protein]. (3R)-3-Hydroxytetradecanoyl-[acyl-carrier protein] + NADP+ <=> 3-Oxotetradecanoyl-[acp] + NADPH + H+ (R04566, EC 1.1.1.100). Catalysed by 3-oxoacyl-[acyl-carrier protein] reductase: fabG2.
  3-Oxohexadecanoyl-[acp] => (3R)-3-Hydroxypalmitoyl-[acyl-carrier protein]. (3R)-3-Hydroxypalmitoyl-[acyl-carrier protein] + NADP+ <=> 3-Oxohexadecanoyl-[acp] + NADPH + H+ (R04543, EC 1.1.1.100). Catalysed by 3-oxoacyl-[acyl-carrier protein] reductase: fabG2.
  (6Z,9Z,12Z,15Z,18Z,21Z)-Tetracosahexaenoyl-CoA => (2E,6Z,9Z,12Z,15Z,18Z,21Z)-Tetracosaheptaenoyl-CoA. (6Z,9Z,12Z,15Z,18Z,21Z)-Tetracosahexaenoyl-CoA + Oxygen <=> (2E,6Z,9Z,12Z,15Z,18Z,21Z)-Tetracosaheptaenoyl-CoA + Hydrogen peroxide (R07934, EC 1.3.3.6). Catalysed by acyl-CoA oxidase: acrC2.
  (6Z,9Z,12Z,15Z,18Z)-Tetracosapentaenoyl-CoA => (2E,6Z,9Z,12Z,15Z,18Z)-Tetracosahexaenoyl-CoA. (6Z,9Z,12Z,15Z,18Z)-Tetracosapentaenoyl-CoA + Oxygen <=> (2E,6Z,9Z,12Z,15Z,18Z)-Tetracosahexaenoyl-CoA + Hydrogen peroxide (R07950, EC 1.3.3.6). Catalysed by acyl-CoA oxidase: acrC2.
  Acetyl-CoA => Malonyl-CoA. ATP + Acetyl-CoA + HCO3- <=> ADP + Orthophosphate + Malonyl-CoA (R00742, EC 6.4.1.2). Catalysed by acetyl-CoA/propionyl-CoA/long-chain acyl-CoA carboxylase, biotin carboxylase, biotin carboxyl carrier protein: accC (CHEID_08500).
  Hexadecanoic acid => Palmitoyl-CoA. ATP + Hexadecanoic acid + CoA <=> AMP + Palmitoyl-CoA + Diphosphate (R01280, EC 6.2.1.3). Catalysed by long-chain-fatty-acid---CoA ligase: CHEID_03495, fadD1 (CHEID_09440), fadD2 (CHEID_10440).
  3-Oxostearoyl-[acp] => (3R)-3-Hydroxyoctadecanoyl-[acyl-carrier protein]. 3-Oxostearoyl-[acp] + NADPH + H+ <=> (3R)-3-Hydroxyoctadecanoyl-[acyl-carrier protein] + NADP+ (R07763, EC 1.1.1.100). Catalysed by 3-oxoacyl-[acyl-carrier protein] reductase: fabG2.

This pathway is Fatty acid metabolism - Corynebacterium heidelbergense.
KEGG pathway chei01212
Class: Pathway map

Modules complete in this genome:
  beta-Oxidation, acyl-CoA synthesis (M00086)
